Organism: Bos taurus
Category: Metabolite Pathway / Metabolic

## Reactions and transport
1. NADH + Dihydroxyacetone phosphate + Hydrogen Ion => NAD + Glycerol 3-phosphate; catalyst: Glycerol-3-phosphate dehydrogenase [NAD(+)], cytoplasmic (GPD1)
2. Arachidonyl-CoA + Glycerol 3-phosphate => Coenzyme A + LPA(20:4(5Z,8Z,11Z,14Z)/0:0); catalyst: Dihydroxyacetone phosphate acyltransferase (GNPAT)
3. Transport: LPA(20:4(5Z,8Z,11Z,14Z)/0:0) [Mitochondrial Outer Membrane] => LPA(20:4(5Z,8Z,11Z,14Z)/0:0) [Endoplasmic Reticulum Membrane]
4. LPA(20:4(5Z,8Z,11Z,14Z)/0:0) + Docosanoyl-CoA => Coenzyme A + PA(20:4(5Z,8Z,11Z,14Z)/22:0); catalyst: 1-acyl-sn-glycerol-3-phosphate acyltransferase alpha (AGPAT1)
5. PA(20:4(5Z,8Z,11Z,14Z)/22:0) + Water => DG(20:4(5Z,8Z,11Z,14Z)/22:0/0:0) + Phosphate; catalyst: Lipin 1 (LPIN1)
6. DG(20:4(5Z,8Z,11Z,14Z)/22:0/0:0) + Docosanoyl-CoA => Coenzyme A + TG(20:4(5Z,8Z,11Z,14Z)/22:0/22:0); catalyst: Diacylglycerol O-acyltransferase 1 (DGAT1)

## Linked pathways
Glycolysis via Dihydroxyacetone phosphate

## Proteins
Glycerol-3-phosphate dehydrogenase [NAD(+)], cytoplasmic (GPD1, Q5EA88); Dihydroxyacetone phosphate acyltransferase (GNPAT, A4IF87); Lipin 1 (LPIN1, E1BPE8); Diacylglycerol O-acyltransferase 1 (DGAT1, Q8MK44); 1-acyl-sn-glycerol-3-phosphate acyltransferase alpha (AGPAT1, Q95JH2)

## Metabolites
Arachidonyl-CoA; Coenzyme A; DG(20:4(5Z,8Z,11Z,14Z)/22:0/0:0); Dihydroxyacetone phosphate; Docosanoyl-CoA; Glycerol 3-phosphate; Hydrogen Ion; LPA(20:4(5Z,8Z,11Z,14Z)/0:0); NAD; NADH; PA(20:4(5Z,8Z,11Z,14Z)/22:0); Phosphate; TG(20:4(5Z,8Z,11Z,14Z)/22:0/22:0); Water

## Summary
A triglyceride (TG, triacylglycerol, TAG, or triacylglyceride) is an ester derived from glycerol and three fatty acids. Triglycerides are the main constituents of body fat in humans and other animals, as well as vegetable fat. They are also present in the blood to enable the bidirectional transference of adipose fat and blood glucose from the liver, and are a major component of human skin oils (Wikipedia). De novo biosynthesis of triglycerides is also known as the phosphatidic acid pathway, and it is mainly associated with the liver and adipose tissue. All membrane-localized enzymes are coloured dark green in the image. First, dihydroxyacetone phosphate (or glycerone phosphate) from glycolysis is used by the cytosolic enzyme glycerol-3-phosphate dehydrogenase [NAD(+)] to synthesize sn-glycerol 3-phosphate. Second, the mitochondrial outer membrane enzyme glycerol-3-phosphate acyltransferase esterifies an acyl-group to the sn-1 position of sn-glycerol 3-phosphate to form 1-acyl-sn-glycerol 3-phosphate (lysophosphatidic acid or LPA). The next three steps are localized to the endoplasmic reticulum membrane. The enzyme 1-acyl-sn-glycerol-3-phosphate acyltransferase converts LPA into phosphatidic acid (1,2-diacyl-sn-glycerol 3-phosphate) by esterifying an acyl-group to the sn-2 position of the glycerol backbone. Next, magnesium-dependent phosphatidate phosphatase catalyzes the conversion of phosphatidic acid into diacylglycerol. Last, the enzyme diacylglycerol O-acyltransferase synthesizes triacylglycerol from diacylglycerol and a fatty acyl-CoA.

## References
PMID 8944226, PMID 16305752, PMID 11860120, PMID 19393038, PMID 11827942, PMID 12077321

Pathway: De Novo Triacylglycerol Biosynthesis TG(20:4(5Z,8Z,11Z,14Z)/22:0/22:0) (SMP0076820, PW077836)